D-Glutamine and D-glutamate metabolism in Borrelia miyamotoi LB-2001
Subsystem of KBase model GCF_000445425.4, a genome-scale metabolic model of Borrelia miyamotoi LB-2001. It holds 3 reactions and 3 genes.
The model file names no subsystems; reactions are grouped by the subsystem or pathway that their identifiers have in BiGG, VMH, KEGG or MetaCyc, so a group may be only a fragment of its pathway.

1. UDP-N-acetylmuramate:L-alanine ligase (ADP-forming), EC 6.3.2.8
   ATP + L-Alanine + UDP-MurNAc => ADP + Phosphate + H+ + UDP-N-acetylmuramoyl-L-alanine  (cytosol)
   Genes: I871_RS04055
   KEGG R03193

2. UDP-N-acetylmuramoyl-L-alanine:D-glutamate ligase(ADP-forming), EC 6.3.2.9
   ATP + D-Glutamate + UDP-N-acetylmuramoyl-L-alanine => ADP + Phosphate + H+ + UDP-N-acetylmuramoyl-L-alanyl-D-glutamate  (cytosol)
   Genes: I871_RS02850
   KEGG R02783

3. glutamate racemase, EC 5.1.1.3
   L-Glutamate <=> D-Glutamate  (cytosol)
   Genes: I871_RS00480
   KEGG R00260